One subsystem of EMBL GEMs Numidum massiliense mt3, a genome-scale metabolic model of Numidum massiliense mt3: 12 reactions and 16 genes.
The model file names no subsystems; reactions are grouped by the subsystem or pathway that their identifiers have in BiGG, VMH, KEGG or MetaCyc, so a group may be only a fragment of its pathway.

reaction | equation | compartment | EC | gene rule | PMID
Aspartate kinase | L-Aspartate + ATP <-> 4-Phospho-L-aspartate + ADP | cytosol | 2.7.2.4 | WP_054948687.1 or WP_054948708.1 or WP_054949853.1 | -
Aspartate-semialdehyde dehydrogenase | L-Aspartate 4-semialdehyde + NADP+ + Phosphate <-> 4-Phospho-L-aspartate + H+ + NADPH | cytosol | 1.2.1.11 | WP_054949854.1 | -
Homoserine dehydrogenase (NADPH) | L-Homoserine + NADP+ <-> L-Aspartate 4-semialdehyde + H+ + NADPH | cytosol | 1.1.1.3 | WP_054949045.1 or WP_082415751.1 | -
Dihydrodipicolinate synthase | L-Aspartate 4-semialdehyde + Pyruvate -> 2,3-Dihydrodipicolinate + H+ + 2 H2O | cytosol | - | WP_054950322.1 or WP_054951555.1 | -
Dihydrodipicolinate reductase (NADPH) | 2,3-Dihydrodipicolinate + H+ + NADPH -> NADP+ + 2,3,4,5-Tetrahydrodipicolinate | cytosol | 1.3.1.26 | WP_054949641.1 | -
Tetrahydrodipicolinate succinylase | H2O + Succinyl-CoA + 2,3,4,5-Tetrahydrodipicolinate -> CoA + N-Succinyl-2-L-amino-6-oxoheptanedioate | cytosol | 2.3.1.117 | - | -
Succinyldiaminopimelate transaminase | 2-Oxoglutarate + N-Succinyl-LL-2,6-diaminoheptanedioate <-> L-Glutamate + N-Succinyl-2-L-amino-6-oxoheptanedioate | cytosol | 2.6.1.17 | WP_054948710.1 | -
Homoserine kinase | ATP + L-Homoserine -> ADP + H+ + O-Phospho-L-homoserine | cytosol | 2.7.1.39 | WP_054949047.1 | -
Threonine synthase | H2O + O-Phospho-L-homoserine -> Phosphate + L-Threonine | cytosol | 4.2.3.1 | WP_054948613.1 or WP_054949046.1 | -
Succinyl-diaminopimelate desuccinylase | H2O + N-Succinyl-LL-2,6-diaminoheptanedioate -> LL-2,6-Diaminoheptanedioate + Succinate | cytosol | 3.5.1.18 | WP_054948899.1 or WP_054949150.1 | -
Diaminopimelate epimerase | LL-2,6-Diaminoheptanedioate <-> Meso-2,6-Diaminoheptanedioate | cytosol | 5.1.1.7 | - | -
Diaminopimelate decarboxylase | Meso-2,6-Diaminoheptanedioate + H+ -> CO2 + L-Lysine | cytosol | 4.1.1.20 | WP_054951520.1 | -

Subsystem: Threonine and Lysine Metabolism